AGORA 1.03 Streptococcus pyogenes MGAS9429: Cell wall biosynthesis
Organism: Streptococcus pyogenes MGAS9429
59 reactions and 23 genes.

- CMP + 2 H+ + Plasmenylethanolamine <-> 1-Alkenyl-2-acylglycerol + CDP-ethanolamine(1-) in the cytosol. R07384, encoded by g.1107.peg.584.
- N-Acetyl-beta-D-mannosaminyl-1,4-N-acetyl-D- glucosaminyldiphosphoundecaprenol + 45 CDPglycerol <-> 45 CMP + 45 H+ + Prenol-45n teichoic acid in the cytosol. CDP-glycerol polyglycerophosphate glycerophosphotransferase, encoded by unknown gene.
- 45 D-alanine + 45 ATP + Prenol-45n teichoic acid -> 45 AMP + 45 H2O + 45 Diphosphate + Prenol-45n teichoic acid-alanine substituted in the cytosol. D-alanine-polyphosphoribitol ligase, encoded by g.1107.peg.419 and g.1107.peg.671 and g.1107.peg.966 and g.1107.peg.663.
- Peptidoglycan polymer (n-1 subunits) + Prenol-45n teichoic acid-alanine substituted <-> glycerol teichoic acid (n=45), linked, D-ala substituted + Undecaprenyl phosphate in the cytosol. Teichoic acid D-alanine substituted export, encoded by unknown gene.
- UDP-N-acetyl-alpha-D-glucosamine(2-) + Undecaprenyl phosphate -> UMP + Undecaprenyl diphospho N-acetyl-glucosamine in the cytosol. UDP-N-acetylglucosamine:undecaprenylphosphate N-acetylglucosamine -1-phosphate transferase, encoded by g.1107.peg.1231.
- H2O + 30 UDP-N-acetyl-D-galactosamine(2-) + 30 UDPglucose <-> minor teichoic acid (acetylgalactosamine glucose phosphate, n=30) + 30 UDP + 30 UMP in the cytosol. Minor teichoic acid synthesis (n=30), encoded by unknown gene.
- UDP-N-acetylmuramoyl-L-alanyl-gamma-D-glutamyl-L-lysyl-D-alanyl-D-alanine + Undecaprenyl phosphate -> Undecaprenyl-diphospho-N-acetylmuramoyl-L-alanyl-gamma-D-glutamyl-L-lysyl-D-alanyl-D-alanine + UMP in the cytosol. phospho-N-acetylmuramoyl-pentapeptide-transferase (gamma-glutamate) (EC 2.7.8.13), encoded by g.1107.peg.584.
- Undecaprenyl-diphospho-N-acetylmuramoyl-L-alanyl-gamma-D-glutamyl-L-lysyl-D-alanyl-D-alanine + UDP-N-acetyl-alpha-D-glucosamine(2-) -> H+ + Undecaprenyl-diphospho-N-acetylmuramoyl-(N-acetylglucosamine)-L-alanyl-gamma-D-glutamyl-L-lysyl-D-alanyl-D-alanine + UDP in the cytosol. UDP-N-acetylglucosamine-N-acetylmuramyl-(pentapeptide)pyrophosphoryl-undecaprenol N-acetylglucosamine transferase (EC 2.4.1.227), encoded by g.1107.peg.538.
- ATP + Ammonium + Undecaprenyl-diphospho-N-acetylmuramoyl-(N-acetylglucosamine)-L-alanyl-gamma-D-glutamyl-L-lysyl-D-alanyl-D-alanine -> ADP + H+ + phosphate + Undecaprenyl-diphospho-N-acetylmuramoyl-(N-acetylglucosamine)-L-alanyl-D-isoglutaminyl-L-lysyl-D-alanyl-D-alanine in the cytosol. glutamine synthetase (uaaGgla) (EC 6.3.1.2, 6.3.5.-), encoded by g.1107.peg.391.
- Undecaprenyl phosphate + UDP-N-acetylmuramoyl-L-alanyl-D-glutamyl-meso-2,6-diaminopimeloyl-D-alanyl-D-alanine -> Undecaprenyl-diphospho-N-acetylmuramoyl-L-alanyl-D-glutamyl-meso-2,6-diaminopimeloyl-D-alanyl-D-alanine + UMP in the cytosol. phospho-N-acetylmuramoyl-pentapeptide-transferase (meso-2,6-diaminopimelate) (EC 2.7.8.13), encoded by g.1107.peg.584.
- UDP-N-acetyl-alpha-D-glucosamine(2-) + Undecaprenyl-diphospho-N-acetylmuramoyl-L-alanyl-D-glutamyl-meso-2,6-diaminopimeloyl-D-alanyl-D-alanine -> H+ + Undecaprenyl-diphospho-N-acetylmuramoyl-(N-acetylglucosamine)-L-ala-D-glu-meso-2,6-diaminopimeloyl-D-ala-D-ala + UDP in the cytosol. UDP-N-acetylglucosamine-N-acetylmuramyl-(pentapeptide)pyrophosphoryl-undecaprenol N-acetylglucosamine transferase (EC 2.4.1.227), encoded by g.1107.peg.538.
- ATP + Ammonium + Undecaprenyl-diphospho-N-acetylmuramoyl-(N-acetylglucosamine)-L-ala-D-glu-meso-2,6-diaminopimeloyl-D-ala-D-ala -> ADP + H+ + phosphate + Undecaprenyl-diphospho-N-acetylmuramoyl-(N-acetylglucosamine)-L-alanyl-D-glutaminyl-meso-2,6-diaminopimeloyl-D-alanyl-D-alanine in the cytosol. glutamine synthetase (uaagmda) (EC 6.3.1.2), encoded by g.1107.peg.391.
- Peptidoglycan polymer (n-1 subunits) + H+ + Undecaprenyl-diphospho-N-acetylmuramoyl-(N-acetylglucosamine)-L-ala-D-glu-meso-2,6-diaminopimeloyl-D-ala-D-ala -> Peptidoglycan polymer (n subunits) + CO2 + Undecaprenyl diphosphate in the cytosol. Peptidoglycan subunit synthesis, encoded by g.1107.peg.3 or g.1107.peg.1328 or g.1107.peg.973.
- H2O + Undecaprenyl diphosphate -> H+ + phosphate + Undecaprenyl phosphate in the cytosol. undecaprenyl-diphosphatase, encoded by g.1107.peg.1007.
- Peptidoglycan polymer (n-1 subunits) + Prenol-45n teichoic acid-glucose substituted <-> glycerol teichoic acid (n=45), linked, glucose substituted + Undecaprenyl phosphate in the cytosol. Teichoic acid glucose substituted export, encoded by unknown gene.
- Peptidoglycan polymer (n-1 subunits) + Prenol-45n teichoic acid <-> glycerol teichoic acid (n=45), linked, unsubstituted + Undecaprenyl phosphate in the cytosol. Teichoic acid unsubstituted export, encoded by unknown gene.
- Prenol-45n teichoic acid + 45 UDPglucose <-> 45 H+ + Prenol-45n teichoic acid-glucose substituted + 45 UDP in the cytosol. Polyglycerol-phosphate alpha-glucosyltransferase, encoded by unknown gene.
- Ethanolamine -> acetaldehyde + Ammonium in the cytosol. Ethanolamine ammonia-lyase (EC 4.3.1.7), encoded by g.1107.peg.1513.
- Acetyl-CoA + D-Glucosamine 1-phosphate -> N-Acetyl-D-glucosamine 1-phosphate + CoA + H+ in the cytosol. glucosamine-1-phosphate N-acetyltransferase (EC 2.3.1.157, 2.3.1.4), encoded by 370551.3.peg.365.
- ATP + Ammonium + Undecaprenyl-diphospho-N-acetylmuramoyl-(N-acetylglucosamine)-L-alanyl-D-glutamyl-L-lysyl-D-alanyl-D-alanine -> ADP + H+ + phosphate + Undecaprenyl-diphospho-N-acetylmuramoyl-(N-acetylglucosamine)-L-alanyl-D-glutaminyl-L-lysyl-D-alanyl-D-alanine in the cytosol. glutamine synthetase (uaaAgld) (EC 6.3.1.2), encoded by g.1107.peg.391.
- Glycerol 3-phosphate + fa6coa,Iso-C16:0 CoA Isohexadecanoyl-CoA <-> 1-hexadecanoyl-sn-glycerol 3-phosphate + CoA in the cytosol. Hexadecanoyl(palmitoyl)-glycerol-3-phosphate O-acyltransferase, encoded by g.1107.peg.1463 and g.1107.peg.1689.
- 1,2-Diisoheptadecanoyl-sn-glycerol + UDPglucose <-> H+ + Monoglucosyl-1,2 diisoheptadecanoylglycerol + UDP in the cytosol. isoheptadecanoyl-UDP-glucosyltransferase (monoglucosyl), encoded by unknown gene.
- Monoglucosyl-1,2 diisoheptadecanoylglycerol + UDPglucose <-> Diglucosyl-1,2 diisoheptadecanoylglycerol + H+ + UDP in the cytosol. isoheptadecanoyl-UDP-glucosyltransferase (diglucosyl), encoded by unknown gene.
- 24 CDPglycerol + Diglucosyl-1,2 diisoheptadecanoylglycerol <-> 24 CMP + 24 H+ + Isoheptadecanoyllipoteichoic acid (n=24), linked, unsubstituted in the cytosol. isoheptadecanoyl-lipoteichoic acid synthesis (n=24), linked, unsubstituted, encoded by unknown gene.
- Isoheptadecanoyllipoteichoic acid (n=24), linked, unsubstituted + 24 UDPglucose <-> 24 H+ + Isoheptadecanoyllipoteichoic acid (n=24), linked, glucose substituted + 24 UDP in the cytosol. Isoheptadecanoyl-lipoteichoic acid synthesis n=24 linked glucose substituted, encoded by unknown gene.
- 24 D-alanine + 24 ATP + Isoheptadecanoyllipoteichoic acid (n=24), linked, unsubstituted -> 24 AMP + 24 H2O + Isoheptadecanoyllipoteichoic acid (n=24), linked, D-alanine substituted + 24 Diphosphate in the cytosol. Isoheptadecanoyl-lipoteichoic acid synthesis n=24 unlinked D-alanine substituted, encoded by g.1107.peg.966.
- Isoheptadecanoyllipoteichoic acid (n=24), linked, unsubstituted + 24 UDP-N-acetyl-alpha-D-glucosamine(2-) <-> 24 H+ + Isoheptadecanoyllipoteichoic acid (n=24), linked, N-acetyl-D-glucosamine + 24 UDP in the cytosol. isoheptadecanoyl-lipoteichoic acid synthesis (n=24), linked, N-acetylglucosamine substituted, encoded by g.1107.peg.1231.
- D-Glucosamine 1-phosphate <-> D-Glucosamine 6-phosphate in the cytosol. phosphoglucosamine mutase (EC 5.4.2.10), encoded by 370551.3.peg.878.
- Glycerol 3-phosphate + Stearoyl-CoA (n-C18:0CoA) -> 1-octadecanoyl-sn-glycerol 3-phosphate + CoA in the cytosol. Stearoyl-glycerol-3-phosphate O-acyltransferase, encoded by g.1107.peg.1689 and g.1107.peg.1463.
- 1,2-Diacyl-sn-glycerol (dioctadecanoyl, n-C18:0) + UDPglucose -> H+ + Monoglucosyl-1,2 distearoylglycerol + UDP in the cytosol. Stearoyl-UDP-glucosyltransferase monoglucosyl, encoded by unknown gene.
- Monoglucosyl-1,2 distearoylglycerol + UDPglucose -> Diglucosyl-1,2 distearoylglycerol + H+ + UDP in the cytosol. Stearoyl-UDP-glucosyltransferase diglucosyl, encoded by unknown gene.
- 24 CDPglycerol + Diglucosyl-1,2 distearoylglycerol <-> 24 CMP + 24 H+ + Stearoyllipoteichoic acid (n=24), linked, unsubstituted in the cytosol. stearoyl-lipoteichoic acid synthesis (n=24), linked, unsubstituted, encoded by unknown gene.
- Stearoyllipoteichoic acid (n=24), linked, unsubstituted + 24 UDPglucose <-> 24 H+ + Stearoyllipoteichoic acid (n=24), linked, glucose substituted + 24 UDP in the cytosol. Stearoyl-lipoteichoic acsd synthesis n=24 linked glucose substituted, encoded by unknown gene.
- 24 D-alanine + 24 ATP + Stearoyllipoteichoic acid (n=24), linked, unsubstituted -> 24 AMP + 24 H2O + 24 Diphosphate + Stearoyllipoteichoic acid (n=24), linked, D-alanine substituted in the cytosol. Stearoyl-lipoteichoic acid synthesis n=24 unlinked D-alanine substituted, encoded by g.1107.peg.966.
- Stearoyllipoteichoic acid (n=24), linked, unsubstituted + 24 UDP-N-acetyl-alpha-D-glucosamine(2-) <-> 24 H+ + Stearoyllipoteichoic acid (n=24), linked, N-acetyl-D-glucosamine + 24 UDP in the cytosol. stearoyl-lipoteichoic acid synthesis (n=24), linked, N-acetylglucosamine substituted, encoded by g.1107.peg.1231.
- Glycerol 3-phosphate + Tetradecanoyl-CoA (n-C14:0CoA) <-> 1-tetradecanoyl-sn-glycerol 3-phosphate + CoA in the cytosol. Tetradecanoyl-CoA(myristoyl)-glycerol-3-phosphate O-acyltransferase, encoded by g.1107.peg.1463 and g.1107.peg.1689.
- dTDP-4-dehydro-6-deoxy-alpha-D-glucose(2-) -> dTDP-4-dehydro-6-deoxy-L-mannose(2-) in the cytosol. DTDP-4-Dehydrorhamnose 3, 5-Epimerase (EC 5.1.3.13), encoded by g.1107.peg.1147.
- 24 CDPglycerol + Diglucosyl-1,2 dianteisoheptadecanoylglycerol <-> Anteisoheptadecanoyllipoteichoic acid (n=24), linked, unsubstituted + 24 CMP + 24 H+ in the cytosol. anteisoheptadecanoyl-lipoteichoic acid synthesis (n=24), linked, unsubstituted, encoded by unknown gene.
- Anteisoheptadecanoyllipoteichoic acid (n=24), linked, unsubstituted + 24 UDPglucose <-> Anteisoheptadecanoyllipoteichoic acid (n=24), linked, glucose substituted + 24 H+ + 24 UDP in the cytosol. Anteisoheptadecanoyl-lipoteichoic acid synthesis n=24 linked glucose substituted, encoded by unknown gene.
- Anteisoheptadecanoyllipoteichoic acid (n=24), linked, unsubstituted + 24 D-alanine + 24 ATP -> Anteisoheptadecanoyllipoteichoic acid (n=24), linked, D-alanine substituted + 24 AMP + 24 H2O + 24 Diphosphate in the cytosol. Anteisoheptadecanoyl-lipoteichoic acid synthesis n=24 unlinked D-alanine substituted, encoded by g.1107.peg.966.
- Anteisoheptadecanoyllipoteichoic acid (n=24), linked, unsubstituted + 24 UDP-N-acetyl-alpha-D-glucosamine(2-) <-> Anteisoheptadecanoyllipoteichoic acid (n=24), linked, N-acetyl-D-glucosamine + 24 H+ + 24 UDP in the cytosol. anteisoheptadecanoyl-lipoteichoic acid synthesis (n=24), linked, N-acetylglucosamine substituted, encoded by g.1107.peg.1231.
- 24 D-alanine + 24 ATP + Myristoyllipoteichoic acid (n=24), linked, unsubstituted -> 24 AMP + 24 H2O + Myristoyllipoteichoic acid (n=24), linked, D-alanine substituted + 24 Diphosphate in the cytosol. Myristoyl-lipoteichoic acid synthesis n=24 unlinked D-alanine substituted, encoded by g.1107.peg.966.
- 24 D-alanine + 24 ATP + Palmitoyllipoteichoic acid (n=24), linked, unsubstituted -> 24 AMP + 24 H2O + Palmitoyllipoteichoic acid (n=24), linked, D-alanine substituted + 24 Diphosphate in the cytosol. Palmitoyl-lipoteichoic acid synthesis n=24 unlinked D-alanine substituted, encoded by g.1107.peg.966.
- Anteisopentadecanoyllipoteichoic acid (n=24), linked, unsubstituted + 24 D-alanine + 24 ATP -> Anteisopentadecanoyllipoteichoic acid (n=24), linked, D-alanine substituted + 24 AMP + 24 H2O + 24 Diphosphate in the cytosol. Anteisopentadecanoyl-lipoteichoic acid synthesis n=24 unlinked D-alanine substituted, encoded by g.1107.peg.966.
- 24 D-alanine + 24 ATP + Isotetradecanoyllipoteichoic acid (n=24), linked, unsubstituted -> 24 AMP + 24 H2O + Isotetradecanoyllipoteichoic acid (n=24), linked, D-alanine substituted + 24 Diphosphate in the cytosol. Isotetradecanoyl-lipoteichoic acid synthesis n=24 unlinked D-alanine substituted, encoded by g.1107.peg.966.
- 24 D-alanine + 24 ATP + Isopentadecanoyllipoteichoic acid (n=24), linked, unsubstituted -> 24 AMP + 24 H2O + Isopentadecanoyllipoteichoic acid (n=24), linked, D-alanine substituted + 24 Diphosphate in the cytosol. Isopentadecanoyl-lipoteichoic acid synthesis n=24 unlinked D-alanine substituted, encoded by g.1107.peg.966.
- 24 D-alanine + 24 ATP + Isohexadecanoyllipoteichoic acid (n=24), linked, unsubstituted -> 24 AMP + 24 H2O + Isohexadecanoyllipoteichoic acid (n=24), linked, D-alanine substituted + 24 Diphosphate in the cytosol. Isohexadecanoyl-lipoteichoic acid synthesis n=24 unlinked D-alanine substituted, encoded by g.1107.peg.966.
- Myristoyllipoteichoic acid (n=24), linked, unsubstituted + 24 UDP-N-acetyl-alpha-D-glucosamine(2-) <-> 24 H+ + Myristoyllipoteichoic acid (n=24), linked, N-acetyl-D-glucosamine + 24 UDP in the cytosol. myristoyl-lipoteichoic acid synthesis (n=24), linked, N-acetylglucosamine substituted, encoded by g.1107.peg.1231.
- Palmitoyllipoteichoic acid (n=24), linked, unsubstituted + 24 UDP-N-acetyl-alpha-D-glucosamine(2-) <-> 24 H+ + Palmitoyllipoteichoic acid (n=24), linked, N-acetyl-D-glucosamine + 24 UDP in the cytosol. palmitoyl-lipoteichoic acid synthesis (n=24), linked, N-acetylglucosamine substituted, encoded by g.1107.peg.1231.
- Anteisopentadecanoyllipoteichoic acid (n=24), linked, unsubstituted + 24 UDP-N-acetyl-alpha-D-glucosamine(2-) <-> Anteisopentadecanoyllipoteichoic acid (n=24), linked, N-acetyl-D-glucosamine + 24 H+ + 24 UDP in the cytosol. anteisopentadecanoyl-lipoteichoic acid synthesis (n=24), linked, N-acetylglucosamine substituted, encoded by g.1107.peg.1231.
- Isotetradecanoyllipoteichoic acid (n=24), linked, unsubstituted + 24 UDP-N-acetyl-alpha-D-glucosamine(2-) <-> 24 H+ + Isotetradecanoyllipoteichoic acid (n=24), linked, N-acetyl-D-glucosamine + 24 UDP in the cytosol. isotetradecanoyl-lipoteichoic acid synthesis (n=24), linked, N-acetylglucosamine substituted, encoded by g.1107.peg.1231.
- Isopentadecanoyllipoteichoic acid (n=24), linked, unsubstituted + 24 UDP-N-acetyl-alpha-D-glucosamine(2-) <-> 24 H+ + Isopentadecanoyllipoteichoic acid (n=24), linked, N-acetyl-D-glucosamine + 24 UDP in the cytosol. isopentadecanoyl-lipoteichoic acid synthesis (n=24), linked, N-acetylglucosamine substituted, encoded by g.1107.peg.1231.
- Isohexadecanoyllipoteichoic acid (n=24), linked, unsubstituted + 24 UDP-N-acetyl-alpha-D-glucosamine(2-) <-> 24 H+ + Isohexadecanoyllipoteichoic acid (n=24), linked, N-acetyl-D-glucosamine + 24 UDP in the cytosol. isohexadecanoyl-lipoteichoic acid synthesis (n=24), linked, N-acetylglucosamine substituted, encoded by g.1107.peg.1231.
- H+ + NADPH + UDP-N-acetyl-3-O-(1-carboxyvinyl)-D-glucosamine -> NADP+ + UDP-N-acetylmuramate in the cytosol. UDP-N-acetylenolpyruvoylglucosamine reductase (EC 1.3.1.98), encoded by g.1107.peg.1697.
- L-alanine + ATP + UDP-N-acetylmuramate -> ADP + H+ + phosphate + UDP-N-acetylmuramoyl-L-alanine in the cytosol. UDP-N-acetylmuramoyl-L-alanine synthetase (EC 6.3.2.8), encoded by g.1107.peg.1385.
- ATP + D-Glutamate + UDP-N-acetylmuramoyl-L-alanine -> ADP + H+ + phosphate + UDP-N-acetylmuramoyl-L-alanyl-D-glutamate in the cytosol. UDP-N-acetylmuramoyl-L-alanyl-D-glutamate synthetase (EC 6.3.2.9), encoded by g.1107.peg.863.
- meso-2,6-Diaminoheptanedioate + ATP + UDP-N-acetylmuramoyl-L-alanyl-D-glutamate -> ADP + H+ + phosphate + UDP-N-acetylmuramoyl-L-alanyl-D-gamma-glutamyl-meso-2,6-diaminopimelate in the cytosol. UDP-N-acetylmuramoyl-L-alanyl-D-glutamyl-meso-2,6-diaminopimelate synthetase (EC 6.3.2.13), encoded by unknown gene.
- D-Alanyl-D-alanine + ATP + UDP-N-acetylmuramoyl-L-alanyl-D-gamma-glutamyl-meso-2,6-diaminopimelate -> ADP + H+ + phosphate + UDP-N-acetylmuramoyl-L-alanyl-D-glutamyl-meso-2,6-diaminopimeloyl-D-alanyl-D-alanine in the cytosol. UDP-N-acetylmuramoyl-L-alanyl-D-glutamyl-meso-2,6-diaminopimeloyl-D-alanyl-D-alanine synthetase (EC 6.3.2.10), encoded by g.1107.peg.984.
- Farnesyl diphosphate + 8 Isopentenyl diphosphate -> 8 Diphosphate + Undecaprenyl diphosphate in the cytosol. Undecaprenyl diphosphate synthase (EC 2.5.1, 2.5.1.31, 2.5.1.), encoded by g.1107.peg.308.

Genes: g.1107.peg.1231, g.1107.peg.419, g.1107.peg.671, g.1107.peg.966, g.1107.peg.663, g.1107.peg.584, g.1107.peg.1513, 370551.3.peg.365, g.1107.peg.391, g.1107.peg.1463, g.1107.peg.1689, g.1107.peg.3, g.1107.peg.1328, g.1107.peg.973, 370551.3.peg.878, g.1107.peg.1147, g.1107.peg.538, g.1107.peg.863, g.1107.peg.1385, g.1107.peg.1697, g.1107.peg.1007, g.1107.peg.308, g.1107.peg.984